D-Alanine metabolism in an organism or community that the file does not name
Subsystem of 1496.2746.PATRIC.KEGGprot.bhi (csbl/cdifficile_diet_interactions), a genome-scale metabolic model of an organism or community that the file does not name. It holds 3 reactions and 6 genes.
The model file names no subsystems; reactions are grouped by the subsystem or pathway that their identifiers have in BiGG, VMH, KEGG or MetaCyc, so a group may be only a fragment of its pathway.
Identifiers like cth:Cthe_2697 are KEGG genes, often of other species, which seem to stand in for this genome's matching genes.

1. ALAR (rxn38030_c), EC 5.1.1.1
   L-Alanine <-> D-Alanine  (cytosol)
   Genes: cth:Cthe_2697 or cdf:CD630_34630

2. D-Alanine:poly(ribitol phosphate) ligase (AMP-forming) (rxn06227_c), EC 6.1.1.13
   (Ribitol phosphate)n + ATP + D-Alanine <-> O-D-Alanyl-poly(ribitol phosphate) + PPi + AMP + H+  (cytosol)
   Genes: cdc:CD196_2695 or cdc:CD196_2697

3. ALAALAr (rxn38070_c), EC 6.3.2.4
   ATP + 2 D-Alanine -> Ala-Ala + ADP + Phosphate + H+  (cytosol)
   Genes: cdf:CD630_14080 or mmn:midi_01206

Genes: cth:Cthe_2697, cdf:CD630_34630, cdc:CD196_2695, cdc:CD196_2697, cdf:CD630_14080, mmn:midi_01206